P_copri_DSM18205 (cumbof/muODE): L-glutamate degradation V (via hydroxyglutarate)
Organism: an organism or community that the file does not name
45 reactions and 9 genes.

1. L-Glutamate:NAD+ oxidoreductase (deaminating), EC 1.4.1.3
   H2O + NAD + L-Glutamate <-> H+ + 2-Oxoglutarate + NH3 + NADH  (cytosol)
   Genes: NZ_GG662014_1_545

2. Succinyl-CoA:acetyl-CoA C-acyltransferase, EC 2.3.1.16, 2.3.1.9
   CoA + 3-Oxoadipyl-CoA -> Acetyl-CoA + Succinyl-CoA  (cytosol)
   Genes: NZ_GG662010_1_112 or NZ_GG662010_1_115

3. Acetyl-CoA:acetyl-CoA C-acetyltransferase, EC 2.3.1.16, 2.3.1.9
   2 Acetyl-CoA <-> CoA + Acetoacetyl-CoA  (cytosol)
   Genes: NZ_GG662010_1_112 or NZ_GG662010_1_115

4. (S)-3-Hydroxybutanoyl-CoA:NAD+ oxidoreductase, EC 1.1.1.35
   NAD + (S)-3-Hydroxybutyryl-CoA <-> H+ + NADH + Acetoacetyl-CoA  (cytosol)
   Genes: NZ_GG662010_1_110

5. acetyl-CoA:propanoyl-CoA 2-C-acetyltransferase, EC 2.3.1.16, 2.3.1.9
   Acetyl-CoA + Propionyl-CoA <-> CoA + 2-Methylacetoacetyl-CoA  (cytosol)
   Genes: NZ_GG662010_1_112 or NZ_GG662010_1_115

6. butanoyl-CoA:acetyl-CoA C-butanoyltransferase, EC 2.3.1.16, 2.3.1.9
   Acetyl-CoA + Butyryl-CoA <-> CoA + 3-Oxohexanoyl-CoA  (cytosol)
   Genes: NZ_GG662010_1_112 or NZ_GG662010_1_115

7. (S)-Hydroxyhexanoyl-CoA:NAD+ oxidoreductase, EC 1.1.1.35
   NAD + (S)-Hydroxyhexanoyl-CoA <-> H+ + NADH + 3-Oxohexanoyl-CoA  (cytosol)
   Genes: NZ_GG662010_1_110

8. Octanoyl-CoA:acetyl-CoA C-acyltransferase, EC 2.3.1.16, 2.3.1.9
   Acetyl-CoA + Octanoyl-CoA <-> CoA + 3-Oxodecanoyl-CoA  (cytosol)
   Genes: NZ_GG662010_1_112 or NZ_GG662010_1_115

9. (S)-Hydroxydecanoyl-CoA:NAD+ oxidoreductase, EC 1.1.1.35
   NAD + (S)-Hydroxydecanoyl-CoA <-> H+ + NADH + 3-Oxodecanoyl-CoA  (cytosol)
   Genes: NZ_GG662010_1_110

10. myristoyl-CoA:acetylCoA C-myristoyltransferase, EC 2.3.1.16, 2.3.1.9
   Acetyl-CoA + Myristoyl-CoA <-> CoA + 3-Oxopalmitoyl-CoA  (cytosol)
   Genes: NZ_GG662010_1_112 or NZ_GG662010_1_115

11. (S)-3-Hydroxyhexadecanoyl-CoA:NAD+ oxidoreductase, EC 1.1.1.35
   NAD + (S)-3-Hydroxyhexadecanoyl-CoA <-> H+ + NADH + 3-Oxopalmitoyl-CoA  (cytosol)
   Genes: NZ_GG662010_1_110

12. Decanoyl-CoA:acetyl-CoA C-acyltransferase, EC 2.3.1.16, 2.3.1.9
   Acetyl-CoA + Decanoyl-CoA <-> CoA + 3-Oxododecanoyl-CoA  (cytosol)
   Genes: NZ_GG662010_1_112 or NZ_GG662010_1_115

13. (S)-3-Hydroxydodecanoyl-CoA:NAD+ oxidoreductase, EC 1.1.1.35
   NAD + (S)-3-Hydroxydodecanoyl-CoA <-> H+ + NADH + 3-Oxododecanoyl-CoA  (cytosol)
   Genes: NZ_GG662010_1_110

14. Hexanoyl-CoA:acetyl-CoA C-acyltransferase, EC 2.3.1.16, 2.3.1.9
   Acetyl-CoA + Hexanoyl-CoA <-> CoA + 3-Oxooctanoyl-CoA  (cytosol)
   Genes: NZ_GG662010_1_112 or NZ_GG662010_1_115

15. (S)-Hydroxyoctanoyl-CoA:NAD+ oxidoreductase, EC 1.1.1.35
   NAD + (S)-Hydroxyoctanoyl-CoA <-> H+ + NADH + 3-Oxooctanoyl-CoA  (cytosol)
   Genes: NZ_GG662010_1_110

16. rxn03796, EC 2.3.1.16, 2.3.1.9
   CoA + Benzoyl acetyl-CoA <-> H+ + Acetyl-CoA + Benzoyl-CoA  (cytosol)
   Genes: NZ_GG662010_1_112 or NZ_GG662010_1_115

17. Acyl-CoA:acetyl-CoA C-acyltransferase, EC 2.3.1.16, 2.3.1.9
   Acetyl-CoA + Acyl-CoA <-> CoA + 3-Oxoacyl-CoA  (cytosol)
   Genes: NZ_GG662010_1_112 or NZ_GG662010_1_115

18. (3S)-3-Hydroxyacyl-CoA:NAD+ oxidoreductase, EC 1.1.1.35
   NAD + (S)-3-Hydroxyacyl-CoA <-> H+ + NADH + 3-Oxoacyl-CoA  (cytosol)
   Genes: NZ_GG662010_1_110

19. Lauroyl-CoA:acetyl-CoA C-acyltransferase, EC 2.3.1.16, 2.3.1.9
   Acetyl-CoA + Lauroyl-CoA <-> CoA + 3-Oxotetradecanoyl-CoA  (cytosol)
   Genes: NZ_GG662010_1_112 or NZ_GG662010_1_115

20. (S)-3-Hydroxytetradecanoyl-CoA:NAD+ oxidoreductase, EC 1.1.1.35
   H+ + NADH + 3-Oxotetradecanoyl-CoA -> NAD + (S)-3-Hydroxytetradecanoyl-CoA  (cytosol)
   Genes: NZ_GG662010_1_110

21. rxn07681, EC 2.3.1.16, 2.3.1.9
   Acetyl-CoA + OPC6-CoA <-> CoA + 3-Oxo-OPC8-CoA  (cytosol)
   Genes: NZ_GG662010_1_112 or NZ_GG662010_1_115

22. rxn07680, EC 1.1.1.35
   NAD + 3-Hydroxy-OPC8-CoA <-> H+ + NADH + 3-Oxo-OPC8-CoA  (cytosol)
   Genes: NZ_GG662010_1_110

23. rxn07685, EC 2.3.1.16, 2.3.1.9
   Acetyl-CoA + OPC4-CoA <-> CoA + 3-Oxo-OPC6-CoA  (cytosol)
   Genes: NZ_GG662010_1_112 or NZ_GG662010_1_115

24. rxn07684, EC 1.1.1.35
   NAD + 3-Hydroxy-OPC6-CoA <-> H+ + NADH + 3-Oxo-OPC6-CoA  (cytosol)
   Genes: NZ_GG662010_1_110

25. rxn07689, EC 2.3.1.16, 2.3.1.9
   Acetyl-CoA + (+)-7-Isojasmonic acid CoA <-> CoA + 3-Oxo-OPC4-CoA  (cytosol)
   Genes: NZ_GG662010_1_112 or NZ_GG662010_1_115

26. rxn07688, EC 1.1.1.35
   NAD + 3-Hydroxy-OPC4-CoA <-> H+ + NADH + 3-Oxo-OPC4-CoA  (cytosol)
   Genes: NZ_GG662010_1_110

27. rxn07727, EC 2.3.1.16, 2.3.1.9
   Acetyl-CoA + (4Z,7Z,10Z,13Z,16Z,19Z)-Docosahexaenoyl-CoA <-> CoA + (6Z,9Z,12Z,15Z,18Z,21Z)-3-Oxotetracosahexa-6,9,12,15,18,21-enoyl-CoA  (cytosol)
   Genes: NZ_GG662010_1_112 or NZ_GG662010_1_115

28. rxn07743, EC 2.3.1.16, 2.3.1.9
   Acetyl-CoA + (4Z,7Z,10Z,13Z,16Z)-Docosapentaenoyl-CoA <-> CoA + (6Z,9Z,12Z,15Z,18Z)-3-Oxotetracosapenta-6,9,12,15,18-enoyl-CoA  (cytosol)
   Genes: NZ_GG662010_1_112 or NZ_GG662010_1_115

29. 7-methyl-3-oxo-6-octenoyl-CoA:acetyl-CoA C-acyltransferase, EC 2.3.1.16, 2.3.1.9
   CoA + 7-Methyl-3-oxo-6-octenoyl-CoA <-> Acetyl-CoA + 5-Methylhex-4-enoyl-CoA  (cytosol)
   Genes: NZ_GG662010_1_112 or NZ_GG662010_1_115

30. 3-methylcrotonyl-CoA:acetyl-CoA C-acyltransferase, EC 2.3.1.16, 2.3.1.9
   CoA + 5-Methyl-3-oxo-4-hexenoyl-CoA <-> H+ + Acetyl-CoA + Dimethylacryloyl-CoA  (cytosol)
   Genes: NZ_GG662010_1_112 or NZ_GG662010_1_115

31. (S)-3-Hydroxybutanoyl-CoA hydro-lyase, EC 4.2.1.150
   (S)-3-Hydroxybutyryl-CoA <-> H2O + Crotonyl-CoA  (cytosol)
   Genes: NZ_GG662010_1_111

32. (3R)-3-Hydroxybutanoyl-CoA hydro-lyase, EC 4.2.1.150
   (R)-3-Hydroxybutanoyl-CoA <-> H2O + Crotonyl-CoA  (cytosol)
   Genes: NZ_GG662010_1_111

33. rxn03874, EC 4.2.1.150
   H2O + H+ + Crotonyl-CoA <-> 3-Hydroxybutanoyl-CoA  (cytosol)
   Genes: NZ_GG662010_1_111

34. Butyryl-CoA dehydrogenase (Etf complex), EC 1.3.1.109
   2 NADH + Crotonyl-CoA + 2 Oxidizedferredoxin -> 2 NAD + Butyryl-CoA + 2 Reducedferredoxin  (cytosol)
   Genes: NZ_GG662010_1_107 or NZ_GG662010_1_108

35. Glutaconyl-1-CoA carboxy-lyase, EC 1.3.8.6
   Glutaconyl-1-CoA -> CO2 + Crotonyl-CoA  (cytosol)
   Genes: NZ_GG662007_1_82 or NZ_GG662010_1_109

36. 3alpha,7alpha,24-trihydroxy-5beta-cholestanoyl-CoA:NAD+ oxidoreductase, EC 1.1.1.35
   NAD + 3alpha,7alpha,24-Trihydroxy-5beta-cholestanoyl-CoA <-> H+ + NADH + 3alpha,7alpha-Dihydroxy-5beta-24-oxocholestanoyl-CoA  (cytosol)
   Genes: NZ_GG662010_1_110

37. acetyl-CoA C-acyltransferase, putative / 3-ketoacyl-CoA thiolase, putative, EC 2.3.1.16, 2.3.1.9
   CoA + 3alpha,7alpha-Dihydroxy-5beta-24-oxocholestanoyl-CoA -> Propionyl-CoA + Chenodeoxyglycocholoyl-CoA  (cytosol)
   Genes: NZ_GG662010_1_112 or NZ_GG662010_1_115

38. 3alpha,7alpha,12alpha,24-tetrahydroxy-5beta-cholestanoyl-CoA:NAD+ oxidoreductase, EC 1.1.1.35
   NAD + 3alpha,7alpha,12alpha,24-Tetrahydroxy-5beta-cholestanoyl-CoA <-> H+ + NADH + 3alpha,7alpha,12alpha-Trihydroxy-5beta-24-oxocholestanoyl-CoA  (cytosol)
   Genes: NZ_GG662010_1_110

39. 3alpha,7alpha,12alpha,24-tetrahydroxy-5beta-cholestanoyl-CoA:NAD+ oxidoreductase, EC 1.1.1.35
   NAD + (24R,25R)-3alpha,7alpha,12alpha,24-Tetrahydroxy-5beta-cholestan-26- oyl-CoA <-> H+ + NADH + 3alpha,7alpha,12alpha-Trihydroxy-5beta-24-oxocholestanoyl-CoA  (cytosol)
   Genes: NZ_GG662010_1_110

40. (3S)-3-Hydroxyacyl-CoA:NAD+ oxidoreductase, EC 1.1.1.35
   NAD + (Hydroxymethylphenyl)succinyl-CoA <-> H+ + NADH + Benzoylsuccinyl-CoA  (cytosol)
   Genes: NZ_GG662010_1_110

41. (S)-3-hydroxyacyl-CoA:NAD+ oxidoreductase, EC 1.1.1.35
   H+ + NADH + 3-Oxoadipyl-CoA -> NAD + (3S)-3-Hydroxyadipyl-CoA  (cytosol)
   Genes: NZ_GG662010_1_110

42. 3-hydroxy-5-methylhex-4-enoyl-CoA:NAD+ oxidoreductase, EC 1.1.1.35
   NAD + 3-Hydroxy-5-methylhex-4-enoyl-CoA <-> H+ + NADH + 5-Methyl-3-oxo-4-hexenoyl-CoA  (cytosol)
   Genes: NZ_GG662010_1_110

43. 3-hydroxyacyl-CoA dehydrogenase (3-oxooctadecanoyl-CoA), EC 1.1.1.35
   NAD + (S)-3-Hydroxyoctadecanoyl-CoA -> H+ + NADH + 3-Oxostearoyl-CoA  (cytosol)
   Genes: NZ_GG662010_1_110

44. 3-ketoacyl-CoA thiolase, EC 2.3.1.16, 2.3.1.9
   CoA + 3-Oxostearoyl-CoA -> H+ + Acetyl-CoA + Palmitoyl-CoA  (cytosol)
   Genes: NZ_GG662010_1_112 or NZ_GG662010_1_115

45. 3-Hydroxy-2-methylpropanoate:NAD+ oxidoreductase, EC 1.1.1.35
   NAD + (2R)-3-hydroxy-2-methylpropanoate <-> H+ + NADH + (2S)-2-methyl-3-oxopropanoate  (cytosol)
   Genes: NZ_GG662010_1_110